AGORA2 Bacteroides fragilis CL03T00C08: Beta-alanine metabolism
Organism: Bacteroides fragilis CL03T00C08
9 reactions and 16 genes.

- Alanopine + Water + Nicotinamide adenine dinucleotide <-> L-alanine + proton + Nicotinamide adenine dinucleotide - reduced + Pyruvate in the cytosol. 2,2-iminodipropanoate:NAD+ oxidoreductase (L-alanine-forming), encoded by WP_005792069.1.
- beta-Alanopine + Water + Nicotinamide adenine dinucleotide <-> beta-alanine + proton + Nicotinamide adenine dinucleotide - reduced + Pyruvate in the cytosol. N-(D-1-carboxyethyl)-beta-alanine:NAD+ oxidoreductase(beta-alanine-forming), encoded by HMPREF1066_RS07545 or WP_005789800.1 or HMPREF1066_RS03910 or HMPREF1066_RS14750.
- Water + N-Acetyl-beta-alanine <-> Acetate + beta-alanine in the cytosol. N-Acetyl-beta-alanine amidohydrolase, encoded by HMPREF1066_RS08755 or WP_005788533.1 or HMPREF1066_RS07845 or WP_005788940.1.
- 4-Aminobutanal + Water + Nicotinamide adenine dinucleotide -> 4-Aminobutanoate + 2 proton + Nicotinamide adenine dinucleotide - reduced in the cytosol. Aminobutyraldehyde Dehydrogenase (EC 1.2.1.-, 1.2.1.19, 1.2.1.3), encoded by WP_032497312.1 or (WP_005784257.1 or HMPREF1066_RS19060).
- 4-Aminobutanal + Water + Nicotinamide adenine dinucleotide phosphate <-> 4-Aminobutanoate + 2 proton + Nicotinamide adenine dinucleotide phosphate - reduced in the cytosol. 4-Aminobutyraldehyde:nad[c]+ oxidoreductase (EC 1.2.1.3), encoded by WP_032497312.1.
- L-glutamate + 3-oxopropanoate -> 2-Oxoglutarate + beta-alanine in the cytosol. 3-Aminopropanoate:2-oxoglutarate aminotransferase, irreversible (EC 2.6.1.19, 2.6.1.55), encoded by WP_005790531.1.
- L-aspartate + proton -> beta-alanine + Carbon dioxide in the cytosol. Aspartate 1-Decarboxylase (EC 4.1.1.11, 4.1.1.15), encoded by 997878.3.1043.peg.
- beta-Alanyl-CoA <-> proton + Ammonium + acryloyl-CoA(4-) in the cytosol. beta-Alanyl-CoA cmmonia-lyase, encoded by WP_005784384.1 or HMPREF1066_RS18760.
- beta-Aminopropion aldehyde + Water + Nicotinamide adenine dinucleotide -> beta-alanine + 2 proton + Nicotinamide adenine dinucleotide - reduced in the cytosol. Beta-Aminopropion Aldehyde:NAD+ Oxidoreductase, encoded by WP_032497312.1.

Genes: WP_005792069.1, WP_032497312.1, WP_005784257.1, HMPREF1066_RS19060, WP_005790531.1, 997878.3.1043.peg, WP_005784384.1, HMPREF1066_RS18760, HMPREF1066_RS07545, WP_005789800.1, HMPREF1066_RS03910, HMPREF1066_RS14750, HMPREF1066_RS08755, WP_005788533.1, HMPREF1066_RS07845, WP_005788940.1